# Fatty acid degradation - Francisella tularensis subsp. holarctica FSC200
KEGG pathway fti00071
Organism: Francisella tularensis subsp. holarctica FSC200 (Prokaryotes > Bacteria > other Gammaproteobacteria > Francisella)
Genes are placed on KEGG's reference pathway by orthology. The organism may not use every step.
Class: Metabolism > Lipid metabolism

beta-Oxidation (module M00087, partly present)
1) Palmitoyl-CoA => trans-Hexadec-2-enoyl-CoA. Palmitoyl-CoA + FAD <=> trans-Hexadec-2-enoyl-CoA + FADH2 (R01279, EC 1.3.99.-). Catalysed by acyl-CoA dehydrogenase: fadE (FTS_0584).
2) trans-Hexadec-2-enoyl-CoA <=> (S)-3-Hydroxyhexadecanoyl-CoA. Reaction R04738. No gene is listed for this step.
3) (S)-3-Hydroxyhexadecanoyl-CoA <=> 3-Oxopalmitoyl-CoA. (S)-3-Hydroxyhexadecanoyl-CoA + NAD+ <=> 3-Oxopalmitoyl-CoA + NADH + H+ (R04737, EC 1.1.1.35). Catalysed by 3-hydroxyacyl-CoA dehydrogenase: fadB (FTS_0583).
4) 3-Oxopalmitoyl-CoA <=> Tetradecanoyl-CoA + Acetyl-CoA. Tetradecanoyl-CoA + Acetyl-CoA <=> CoA + 3-Oxopalmitoyl-CoA (R03991, EC 2.3.1.16). Catalysed by acetyl-CoA acyltransferase: fadA (FTS_0582).
5) Tetradecanoyl-CoA => trans-Tetradec-2-enoyl-CoA. Tetradecanoyl-CoA + FAD <=> trans-Tetradec-2-enoyl-CoA + FADH2 (R03990, EC 1.3.99.-). Catalysed by acyl-CoA dehydrogenase: fadE.
6) trans-Tetradec-2-enoyl-CoA <=> (S)-3-Hydroxytetradecanoyl-CoA. Reaction R04740. No gene is listed for this step.
7) (S)-3-Hydroxytetradecanoyl-CoA <=> 3-Oxotetradecanoyl-CoA. (S)-3-Hydroxytetradecanoyl-CoA + NAD+ <=> 3-Oxotetradecanoyl-CoA + NADH (R04739, EC 1.1.1.35). Catalysed by 3-hydroxyacyl-CoA dehydrogenase: fadB.
8) 3-Oxotetradecanoyl-CoA <=> Lauroyl-CoA + Acetyl-CoA. Lauroyl-CoA + Acetyl-CoA <=> CoA + 3-Oxotetradecanoyl-CoA (R03858, EC 2.3.1.16). Catalysed by acetyl-CoA acyltransferase: fadA.
9) Lauroyl-CoA => 2-trans-Dodecenoyl-CoA. Lauroyl-CoA + FAD <=> 2-trans-Dodecenoyl-CoA + FADH2 (R03857, EC 1.3.99.-). Catalysed by acyl-CoA dehydrogenase: fadE.
10) 2-trans-Dodecenoyl-CoA <=> (S)-3-Hydroxydodecanoyl-CoA. Reaction R04170. No gene is listed for this step.
11) (S)-3-Hydroxydodecanoyl-CoA <=> 3-Oxododecanoyl-CoA. (S)-3-Hydroxydodecanoyl-CoA + NAD+ <=> 3-Oxododecanoyl-CoA + NADH + H+ (R04741, EC 1.1.1.35). Catalysed by 3-hydroxyacyl-CoA dehydrogenase: fadB.
12) 3-Oxododecanoyl-CoA <=> Decanoyl-CoA + Acetyl-CoA. Decanoyl-CoA + Acetyl-CoA <=> CoA + 3-Oxododecanoyl-CoA (R04742, EC 2.3.1.16). Catalysed by acetyl-CoA acyltransferase: fadA.
13) Decanoyl-CoA => trans-Dec-2-enoyl-CoA. Decanoyl-CoA + FAD <=> trans-Dec-2-enoyl-CoA + FADH2 (R04754, EC 1.3.99.-). Catalysed by acyl-CoA dehydrogenase: fadE.
14) trans-Dec-2-enoyl-CoA <=> (S)-Hydroxydecanoyl-CoA. Reaction R04744. No gene is listed for this step.
15) (S)-Hydroxydecanoyl-CoA <=> 3-Oxodecanoyl-CoA. (S)-Hydroxydecanoyl-CoA + NAD+ <=> 3-Oxodecanoyl-CoA + NADH + H+ (R04743, EC 1.1.1.35). Catalysed by 3-hydroxyacyl-CoA dehydrogenase: fadB.
16) 3-Oxodecanoyl-CoA <=> Octanoyl-CoA + Acetyl-CoA. Octanoyl-CoA + Acetyl-CoA <=> CoA + 3-Oxodecanoyl-CoA (R03778, EC 2.3.1.16). Catalysed by acetyl-CoA acyltransferase: fadA.
17) Octanoyl-CoA => trans-Oct-2-enoyl-CoA. Octanoyl-CoA + FAD <=> trans-Oct-2-enoyl-CoA + FADH2 (R03777, EC 1.3.99.-). Catalysed by acyl-CoA dehydrogenase: fadE.
18) trans-Oct-2-enoyl-CoA <=> (S)-3-Hydroxyoctanoyl-CoA. Reaction R04746. No gene is listed for this step.
19) (S)-3-Hydroxyoctanoyl-CoA <=> 3-Oxooctanoyl-CoA. (S)-3-Hydroxyoctanoyl-CoA + NAD+ <=> 3-Oxooctanoyl-CoA + NADH + H+ (R04745, EC 1.1.1.35). Catalysed by 3-hydroxyacyl-CoA dehydrogenase: fadB.
20) 3-Oxooctanoyl-CoA <=> Hexanoyl-CoA + Acetyl-CoA. Hexanoyl-CoA + Acetyl-CoA <=> CoA + 3-Oxooctanoyl-CoA (R04747, EC 2.3.1.16). Catalysed by acetyl-CoA acyltransferase: fadA.
21) Hexanoyl-CoA => trans-Hex-2-enoyl-CoA. Hexanoyl-CoA + FAD <=> trans-Hex-2-enoyl-CoA + FADH2 (R04751, EC 1.3.99.-). Catalysed by acyl-CoA dehydrogenase: fadE.
22) trans-Hex-2-enoyl-CoA <=> (S)-Hydroxyhexanoyl-CoA. Reaction R04749. No gene is listed for this step.
23) (S)-Hydroxyhexanoyl-CoA <=> 3-Oxohexanoyl-CoA. (S)-Hydroxyhexanoyl-CoA + NAD+ <=> 3-Oxohexanoyl-CoA + NADH + H+ (R04748, EC 1.1.1.35). Catalysed by 3-hydroxyacyl-CoA dehydrogenase: fadB.
24) 3-Oxohexanoyl-CoA <=> Butanoyl-CoA + Acetyl-CoA. Acetyl-CoA + Butanoyl-CoA <=> CoA + 3-Oxohexanoyl-CoA (R01177, EC 2.3.1.16). Catalysed by acetyl-CoA acyltransferase: fadA.
25) Butanoyl-CoA => Crotonoyl-CoA. Butanoyl-CoA + FAD <=> FADH2 + Crotonoyl-CoA (R01175, EC 1.3.99.-). Catalysed by acyl-CoA dehydrogenase: fadE.
26) Crotonoyl-CoA <=> (S)-3-Hydroxybutanoyl-CoA. Reaction R03026. No gene is listed for this step.
27) (S)-3-Hydroxybutanoyl-CoA <=> Acetoacetyl-CoA. (S)-3-Hydroxybutanoyl-CoA + NAD+ <=> Acetoacetyl-CoA + NADH + H+ (R01975, EC 1.1.1.35). Catalysed by 3-hydroxyacyl-CoA dehydrogenase: fadB.
28) Acetoacetyl-CoA <=> Acetyl-CoA. 2 Acetyl-CoA <=> CoA + Acetoacetyl-CoA (R00238, EC 2.3.1.16). Catalysed by acetyl-CoA acyltransferase: fadA.

Further reactions
  Hexadecanoic acid <=> Palmitoyl-CoA. ATP + Hexadecanoic acid + CoA <=> AMP + Palmitoyl-CoA + Diphosphate (R01280, EC 6.2.1.3). Catalysed by long-chain-fatty-acid---CoA ligase: fadD (FTS_0585), caiC (FTS_0691).

Modules complete in this genome
  beta-Oxidation, acyl-CoA synthesis (M00086)
